1852390.3 (emmamglass/ProbioticsAndWomensHealth): Ubiquinone and other terpenoid-quinone biosynthesis
Organism: Corynebacterium fournieri
20 reactions and 16 genes.
The model file names no subsystems; reactions are grouped by the subsystem or pathway that their identifiers have in BiGG, VMH, KEGG or MetaCyc, so a group may be only a fragment of its pathway.
Gene identifiers with a prefix, such as sna:Snas_0147, appear to be sequence matches in KEGG and can belong to other species.

1. R05614 (rxn32357_c), EC 2.1.1.64
   2-Octaprenyl-3-methyl-5-hydroxy-6-methoxy-1,4-benzoquinone + S-Adenosyl-L-methionine <=> Ubiquinone-8 + S-Adenosyl-homocysteine + 3 H+  (cytosol)
   Genes: sna:Snas_0147 or pgz:C2E15_14265 or ham:HALO2503

2. S-Adenosyl-L-Methionine:3-(All-Trans-Octaprenyl)Benzene-1,2-Diol 2-O-Methyltransferase (rxn03395_c), EC 2.1.1.222
   2-Octaprenyl-6-hydroxyphenol + S-Adenosyl-L-methionine <=> 2-Octaprenyl-6-methoxyphenol + S-Adenosyl-homocysteine + H+  (cytosol)
   Genes: sna:Snas_0147 or pgz:C2E15_14265 or ham:HALO2503

3. S-Adenosyl-L-Methionine:3-Polyprenylcatechol 1-O-Methyltransferase; (rxn33220_c), EC 2.1.1.-, 2.1.1.222
   3-Polyprenylcatechol + S-Adenosyl-L-methionine <=> 2-Polyprenyl-6-methoxyphenol + S-Adenosyl-homocysteine + H+  (cytosol)
   Genes: sna:Snas_0147 or pgz:C2E15_14265 or ham:HALO2503

4. R08781 (rxn15785_c), EC 2.1.1.114, 2.1.1.64
   2-Polyprenyl-3-methyl-5-hydroxy-6-methoxy-1,4-benzoquinone + S-Adenosyl-L-methionine <=> Q + S-Adenosyl-homocysteine  (cytosol)
   Genes: sna:Snas_0147 or pgz:C2E15_14265 or ham:HALO2503

5. R08774 (rxn15783_c), EC 2.1.1.201
   2-Polyprenyl-6-methoxy-1,4-benzoquinone + S-Adenosyl-L-methionine <=> 2-Polyprenyl-3-methyl-6-methoxy-1,4-benzoquinone + S-Adenosyl-homocysteine + H+  (cytosol)
   Genes: cuv:CUREI_01420 or mich:FJK98_01835

6. S-Adenosyl-L-Methione:Demethylmenaquinone Methyltransferase (rxn06831_c), EC 2.1.1.163
   S-Adenosyl-L-methionine + 2dmmq7 <=> S-Adenosyl-homocysteine + H+ + mql7  (cytosol)
   Genes: cuv:CUREI_01420 or mich:FJK98_01835

7. S-adenosyl-L-methione:demethylmenaquinol methyltransferase (rxn16584_c), EC 2.1.1.163
   Demethylmenaquinol + S-Adenosyl-L-methionine <=> S-Adenosyl-homocysteine + H+ + Menaquinol  (cytosol)
   Genes: cuv:CUREI_01420 or mich:FJK98_01835

8. Nadh:Menaquinone Oxidoreductase (rxn11156_c), EC 1.6.5.2
   mql7 + NADH + H+ <=> Menaquinol + NAD  (cytosol)
   Genes: emg:BBD33_11400

9. Menf (rxn19940_c), EC 5.4.4.2, 5.4.99.6
   Chorismate <=> Isochorismate  (cytosol)
   Genes: cuv:CUREI_05375

10. Sephchc Synthase (rxn17648_c), EC 2.2.1.9
   2-Oxoglutarate + Isochorismate + H+ => 2-Succinyl-5-enolpyruvyl-6-hydroxy-3-cyclohexene-1-carboxylate + CO2  (cytosol)
   Genes: cuv:CUREI_01380

11. RXN-2562 (rxn23800_c), EC 2.1.1.95
   delta-Tocopherol + S-Adenosyl-L-methionine => beta-Tocopherol + S-Adenosyl-homocysteine + H+  (cytosol)
   Genes: apn:Asphe3_18330

12. S-adenosyl-L-methionine:gamma-tocopherol 5-O-methyltransferase (rxn27334_c), EC 2.1.1.95
   gamma-Tocopherol + S-Adenosyl-L-methionine => Vitamin E + S-Adenosyl-homocysteine + H+  (cytosol)
   Genes: apn:Asphe3_18330

13. (1R,6R)-6-hydroxy-2-succinylcyclohexa-2,4-diene-1-carboxylate hydrolyase (2-succinylbenzoate-forming) (rxn20471_c), EC 4.2.1.113
   SHCHC => H2O + Succinylbenzoate  (cytosol)
   Genes: cuv:CUREI_01330

14. O-Succinylbenzoate:CoA ligase (AMP-forming) (rxn02831_c), EC 6.2.1.26
   Succinylbenzoate + ATP + CoA => Succinylbenzoyl-CoA + PPi + AMP + H+  (cytosol)
   Genes: cuv:CUREI_01275

15. Naphthoate Synthase (rxn32673_c), EC 4.1.3.36
   H+ + Succinylbenzoyl-CoA <=> H2O + 1,4-Dihydroxy-2-naphthoyl-CoA  (cytosol)
   Genes: cuv:CUREI_01320

16. 1,4-dihydroxy-2-naphthoyl-CoA hydrolase (rxn25494_c), EC 3.1.2.28
   1,4-Dihydroxy-2-naphthoyl-CoA + H2O => CoA + H+ + 1-4-Dihydroxy-2-naphthoate  (cytosol)
   Genes: cuv:CUREI_05985

17. rxn04673 (rxn04673_c), EC 2.5.1.-
   1-4-Dihydroxy-2-naphthoate + Phytyl diphosphate => Demethylphylloquinone + CO2 + PPi + 2 H+  (cytosol)
   Genes: cuv:CUREI_01210

18. rxn04674 (rxn04674_c), EC 2.1.1.163
   S-Adenosyl-L-methionine + Demethylphylloquinone => Vitamin K1 + S-Adenosyl-homocysteine + H+  (cytosol)
   Genes: cuv:CUREI_01420 or mich:FJK98_01835

19. Tyrosine Transaminase (rxn37937_c), EC 2.6.1.1, 2.6.1.5, 2.6.1.57
   L-Tyrosine + 2-Oxoglutarate <=> L-Glutamate + p-hydroxyphenylpyruvate  (cytosol)
   Genes: cuv:CUREI_04055 or cstr:CBE89_10290

20. rxn03397_c, EC 2.1.1.201
   2-Octaprenyl-6-methoxy-1,4-benzoquinone + S-Adenosyl-L-methionine => 2-Octaprenyl-3-methyl-6-methoxy-1,4-benzoquinone + S-Adenosyl-homocysteine + H+  (cytosol)
   Genes: cuv:CUREI_01420 or mich:FJK98_01835